AGORA2 Escherichia coli SWW33: Glutamate metabolism
Organism: Escherichia coli SWW33
11 reactions and 16 genes.

- D-Glutamate <-> L-glutamate in the cytosol. glutamate racemase (EC 5.1.1.3), encoded by 1235805.3.4326.peg.
- 4-Aminobutanoate + 2-Oxoglutarate <-> L-glutamate + Succinic semialdehyde in the cytosol. 4-aminobutyrate transaminase (EC 2.6.1.19), encoded by C827_RS07660.
- 2-Oxoglutarate + L-alanine <-> L-glutamate + Pyruvate in the cytosol. L-Alanine Transaminase (EC 2.6.1.2), encoded by 1235805.3.2049.peg.
- ATP + L-glutamate + Ammonium -> ADP + L-glutamine + H+ + phosphate in the cytosol. Glutamine Synthetase (EC 6.3.1.2), encoded by 1235805.3.4433_18.peg.
- L-glutamine + H2O -> L-glutamate + Ammonium in the cytosol. glutaminase (EC 1.4.1.13, 1.4.7.1, 3.5.1.2, 3.5.1.38, 4.3.3.6, 6.3.4.2, 6.3.5.2, 6.3.5.4, 6.3.5.5), encoded by 1235805.3.1205.peg or 1235805.3.293.peg.
- L-glutamate + H+ -> 4-Aminobutanoate + CO2 in the cytosol. Glutamate Decarboxylase (EC 4.1.1.15), encoded by C827_RS06120 or C827_RS16600.
- L-glutamate + H2O + NADP+ <-> 2-Oxoglutarate + H+ + NADPH + Ammonium in the cytosol. glutamate dehydrogenase (NADP) (EC 1.4.1.4), encoded by 1235805.3.1415_8.peg.
- 2 L-glutamate + NADP+ <-> 2-Oxoglutarate + L-glutamine + H+ + NADPH in the cytosol. L-Glutamate:NADP+ oxidoreductase (transaminating) (EC 1.4.1.13), encoded by C827_RS10820 and (C827_RS10825 or C827_RS07400).
- 2-Oxoglutarate + L-glutamine + H+ + NADH -> 2 L-glutamate + NAD+ in the cytosol. glutamate synthase (NADH2) (EC 1.4.1.13), encoded by 1235805.3.2206_2.peg or 1235805.3.2379_2.peg or 1235805.3.2380_1.peg.
- 1-Pyrroline-5-carboxylate + 2 H2O + NAD+ -> L-glutamate + H+ + NADH in the cytosol. 1-pyrroline-5-carboxylate dehydrogenase (EC 1.5.1.12), encoded by C827_RS18555.
- L-Glutamate 5-semialdehyde + H2O + NAD+ -> L-glutamate + 2 H+ + NADH in the cytosol. 1-pyrroline-5-carboxylate dehydrogenase (EC 1.5.1.12), encoded by C827_RS18555.

Genes: C827_RS07660, 1235805.3.2049.peg, 1235805.3.4433_18.peg, C827_RS06120, C827_RS16600, 1235805.3.1415_8.peg, 1235805.3.1205.peg, 1235805.3.293.peg, C827_RS10820, C827_RS10825, C827_RS07400, 1235805.3.4326.peg, 1235805.3.2206_2.peg, 1235805.3.2379_2.peg, 1235805.3.2380_1.peg, C827_RS18555